1398.0 (lanl/friendlyNets): Propanoate metabolism
Organism: Heyndrickxia coagulans
9 reactions and 10 genes.
The model file names no subsystems; reactions are grouped by the subsystem or pathway that their identifiers have in BiGG, VMH, KEGG or MetaCyc, so a group may be only a fragment of its pathway.

- Methylisocitrate <=> Pyruvate + Succinate in the cytosol. (2S,3R)-3-hydroxybutane-1,2,3-tricarboxylate pyruvate-lyase (succinate-forming) (EC 4.1.3.30), encoded by QJE31497.1.
- CoA + 2-Oxobutyrate <=> Formate + Propionyl-CoA in the cytosol. propanoyl-CoA:formate C-propanoyltransferase (EC 2.3.1.-, 2.3.1.54), encoded by QJE32581.1.
- Propionyl-CoA + H2O + Oxaloacetate => 2-Methylcitrate + CoA + H+ in the cytosol. propanoyl-CoA:oxaloacetate C-propanoyltransferase (thioester-hydrolysing, 1-carboxyethyl-forming) (EC 2.3.3.5, 4.1.3.31), encoded by QJE31499.1.
- 2-Methylcitrate <=> cis-2-Methylaconitate + H2O in the cytosol. 2-Hydroxybutane-1,2,3-tricarboxylate hydro-lyase (EC 4.2.1.79), encoded by QJE31498.1.
- Phosphate + Propionyl-CoA <=> Propionyl phosphate + CoA in the cytosol. propanoyl-CoA:phosphate propanoyltransferase (EC 2.3.1.-, 2.3.1.222, 2.3.1.8), encoded by QJE32112.1.
- Glycerone-phosphate => 2-Oxopropanal + Phosphate in the cytosol. glycerone-phosphate phosphate-lyase (methylglyoxal-forming) (EC 4.2.3.3), encoded by QJE33693.1.
- Propionyladenylate + CoA => AMP + H+ + Propionyl-CoA in the cytosol. Propionyladenylate:CoA propionyltransferase (EC 6.2.1.1, 6.2.1.17), encoded by QJE32812.1.
- Propanal + NADH + H+ <=> Optal + NAD in the cytosol. Propane-1,3-diol:NAD+ 1-oxidoreductase (EC 1.1.1.1, 1.1.1.202), encoded by QJE32572.1 or QJE31481.1 or QJE32315.1.
- 2 Oxidizedferredoxin + CoA + 2-Oxobutyrate => 2 Reducedferredoxin + CO2 + H+ + Propionyl-CoA in the cytosol. 2-oxobutanoate:ferredoxin 2-oxidoreductase (CoA-propanoylating) (EC 1.2.7.1, 1.2.7.2), no gene assigned.